1352.14893 (emmamglass/ProbioticsAndWomensHealth): Drug metabolism - other enzymes
Organism: an organism or community that the file does not name
9 reactions and 13 genes.
The model file names no subsystems; reactions are grouped by the subsystem or pathway that their identifiers have in BiGG, VMH, KEGG or MetaCyc, so a group may be only a fragment of its pathway.
Gene identifiers with a prefix, such as efc:EFAU004_00079, appear to be sequence matches in KEGG and can belong to other species.

1. 5'-deoxy-5-fluorocytidine aminohydrolase (rxn11749_c), EC 3.5.4.5
   5'-Deoxy-5-fluorocytidine + H2O + H+ ⇌ Doxifluridine + NH3  (cytosol)
   Genes: efc:EFAU004_00079 or dau:Daud_2046 or sagp:V193_04415

2. 6-Methylthiopurine 5'-Monophosphate Ribonucleotide:Diphosphate Phospho-D-Ribosyltransferase (rxn11766_c), EC 2.4.2.8
   6-Methylmercaptopurine + PRPP ⇌ 6-Methylthioinosine-5'-monophosphate + PPi + H+  (cytosol)
   Genes: efc:EFAU004_02600

3. 6-Thioinosine 5'-Monophosphate:Diphosphate Phospho-D-Ribosyltransferase (rxn11765_c), EC 2.4.2.8
   Mercaptopurine + PRPP ⇌ 6-Thioinosine 5'-monophosphate + PPi + H+  (cytosol)
   Genes: efc:EFAU004_02600

4. 6-thioinosine 5'-monophosphate:NAD+ oxidoreductase (rxn11768_c), EC 1.1.1.205
   6-Thioinosine 5'-monophosphate + H2O + NAD ⇌ 6-Thioxanthine 5'-monophosphate + NADH + H+  (cytosol)
   Genes: tpie:A7C91_05305 or efc:EFAU004_02855 or tdn:Suden_0770 or mjh:JH146_0021

5. 6-Thioxanthine 5'-Monophosphate:L-Glutamine Amido-Ligase (Amp-Forming) (rxn11772_c), EC 6.3.5.2
   6-Thioxanthine 5'-monophosphate + H2O + ATP + L-Glutamine ⇌ 6-Thioguanosine monophosphate + PPi + AMP + L-Glutamate + 3 H+  (cytosol)
   Genes: efau:EFAU085_00036 or lsz:JCM16776_0247

6. 6-Thioguanosine Monophosphate:Diphosphate Phospho-D-Ribosyltransferase (rxn11773_c), EC 2.4.2.8
   Thioguanine + PRPP ⇌ PPi + H+ + 6-Thioguanosine monophosphate  (cytosol)
   Genes: efc:EFAU004_02600

7. ATP:5-fluorouridine 5'-phosphotransferase (rxn11760_c), EC 2.7.1.48
   5-Fluorouridine + ATP ⇌ 5-Fluorouridine monophosphate + ADP + H+  (cytosol)
   Genes: efc:EFAU004_00209

8. ATP:5-fluorodeoxyuridine 5'-phosphotransferase (rxn11761_c), EC 2.7.1.21
   Floxuridine + ATP ⇌ 5-Fluorodeoxyuridine monophosphate + ADP + H+  (cytosol)
   Genes: efau:EFAU085_02368

9. SN38 glucuronide glucuronosohydrolase (rxn15727_c), EC 3.2.1.31
   SN-38G + H2O ⇌ SN-38 + beta-D-Glucuronic acid  (cytosol)
   Genes: cpe:CPE0147

Genes: efau:EFAU085_00036, lsz:JCM16776_0247, tpie:A7C91_05305, efc:EFAU004_02855, tdn:Suden_0770, mjh:JH146_0021, efc:EFAU004_00079, dau:Daud_2046, sagp:V193_04415, efc:EFAU004_02600, efc:EFAU004_00209, efau:EFAU085_02368, cpe:CPE0147